trehalose degradation I (low osmolarity) in Brevundimonas naejangsanensis
Subsystem of Brevundimonas-naejangsanensis (paromita98/RECONSTRUCTION-OF-GENOME-SCALE-METABOLIC-MODEL), a genome-scale metabolic model of Brevundimonas naejangsanensis. It holds 5 reactions and 2 genes.

1. alpha,alpha-Trehalose-6-phosphate phosphoglucohydrolase, EC 3.2.1.93
   H2O + Trehalose 6-phosphate => D-Glucose + D-glucose-6-phosphate  (cytosol)
   Genes: NZ_CP032707_1_1658347_1656833

2. ATP:D-glucose 6-phosphotransferase, EC 2.7.1.1, 2.7.1.2
   D-Glucose + ATP => H+ + ADP + D-glucose-6-phosphate  (cytosol)
   Genes: NZ_CP032707_1_1500197_1499268

3. R06113, EC 3.2.1.93
   H2O + Trehalose 6-phosphate => beta-D-Glucose + beta-D-Glucose 6-phosphate  (cytosol)
   Genes: NZ_CP032707_1_1658347_1656833

4. ATP:beta-D-glucose 6-phosphotransferase, EC 2.7.1.1, 2.7.1.2
   ATP + beta-D-Glucose => H+ + ADP + beta-D-Glucose 6-phosphate  (cytosol)
   Genes: NZ_CP032707_1_1500197_1499268

5. ATP:alpha-D-glucose 6-phosphotransferase, EC 2.7.1.1, 2.7.1.2
   ATP + ALPHA-D-GLUCOSE => H+ + ADP + 6-O-phosphonato-alpha-D-glucopyranose  (cytosol)
   Genes: NZ_CP032707_1_1500197_1499268

Genes: NZ_CP032707_1_1500197_1499268, NZ_CP032707_1_1658347_1656833